A KEGG organism pathway
Organism: Klebsiella oxytoca CAV1374 (Prokaryotes > Bacteria > Enterobacteria > Klebsiella)
Projected from a reference pathway through KEGG orthologs, so not all of it need apply to this organism.

Reactions
- Benzoyl phosphate => Benzoate. Benzoyl phosphate + H2O <=> Benzoate + Orthophosphate (R01421, EC 3.6.1.7). Catalysed by acylphosphatase: AB185_25810.
- 4-Hydroxybenzaldehyde => 4-Hydroxybenzoate. 4-Hydroxybenzaldehyde + NAD+ + H2O <=> 4-Hydroxybenzoate + NADH + H+ (R01293, EC 1.2.1.28). Catalysed by benzaldehyde dehydrogenase (NAD): AB185_21965.
- Benzaldehyde => Benzoate. Benzaldehyde + NAD+ + H2O <=> Benzoate + NADH + H+ (R01419, EC 1.2.1.28). Catalysed by benzaldehyde dehydrogenase (NAD): AB185_21965.
- Phenol => 4-Hydroxybenzoate. 4-Hydroxybenzoate <=> Phenol + CO2 (R01238, EC 4.1.1.61). Catalysed by vanillate/4-hydroxybenzoate decarboxylase subunit C: AB185_12960; flavin prenyltransferase: AB185_15570, AB185_12955; vanillate/4-hydroxybenzoate decarboxylase subunit D: AB185_12965.
- Crotonoyl-CoA => (S)-3-Hydroxybutanoyl-CoA. (S)-3-Hydroxybutanoyl-CoA <=> Crotonoyl-CoA + H2O (R03026, EC 4.2.1.17). Catalysed by enoyl-CoA hydratase: AB185_21645.
- Benzonitrile => Benzamide. Benzonitrile + H2O <=> Benzamide (R05596, EC 4.2.1.84). Catalysed by nitrile hydratase subunit alpha: AB185_22740; nitrile hydratase subunit beta: AB185_22735.
- Benzamide => Benzoate. Benzamide + H2O <=> Benzoate + Ammonia (R05590, EC 3.5.1.4). Catalysed by amidase: AB185_22745, AB185_32610, AB185_28430.

This pathway is Aminobenzoate degradation - Klebsiella oxytoca CAV1374.
KEGG pathway koc00627
Class: Metabolism > Xenobiotics biodegradation and metabolism
